Nucleotide salvage pathway in Clostridiaceae nov ERR2221331
Subsystem of AGORA2 Clostridiaceae nov ERR2221331, a genome-scale metabolic model of Clostridiaceae nov ERR2221331, version 2.01. It holds 4 reactions and 5 genes.

1. Adenine Phosphoribosyltransferase (ADPT), EC 2.4.2.7, 2.4.2.8
   Adenine + 5-Phospho-alpha-D-ribose 1-diphosphate → AMP + Diphosphate  (cytosol)
   Genes: ERR2221331.contigs.RAST.CDS.2347

2. Guanine Phosphoribosyltransferase (GUAPRT), EC 2.4.2.22, 2.4.2.7, 2.4.2.8
   Guanine + 5-Phospho-alpha-D-ribose 1-diphosphate → GMP + Diphosphate  (cytosol)
   Genes: ERR2221331.contigs.RAST.CDS.2308 or ERR2221331.contigs.RAST.CDS.237

3. Hypoxanthine Phosphoribosyltransferase (Hypoxanthine) (HXPRT), EC 2.4.2.8
   Hypoxanthine + 5-Phospho-alpha-D-ribose 1-diphosphate → IMP + Diphosphate  (cytosol)
   Genes: ERR2221331.contigs.RAST.CDS.2308 or ERR2221331.contigs.RAST.CDS.237

4. uracil phosphoribosyltransferase (UPPRT), EC 2.4.2.9
   5-Phospho-alpha-D-ribose 1-diphosphate + uracil → Diphosphate + UMP  (cytosol)
   Genes: (ERR2221331.contigs.RAST.CDS.658 or ERR2221331.contigs.RAST.CDS.1268) and ERR2221331.contigs.RAST.CDS.1268

Genes: ERR2221331.contigs.RAST.CDS.2347, ERR2221331.contigs.RAST.CDS.2308, ERR2221331.contigs.RAST.CDS.237, ERR2221331.contigs.RAST.CDS.658, ERR2221331.contigs.RAST.CDS.1268